One subsystem of iECD_1391 (hscotthinton/COBRA-Matlab_Metabolic_Modeling_Course), a genome-scale metabolic model of an organism or community that the file does not name: 8 reactions and 10 genes.

- Isocitrate -> Glyoxylate + Succinate in the cytoplasm. Isocitrate lyase (EC 4.1.3.1), encoded by ECD_03887.
- H2O + Acetyl-CoA + Glyoxylate -> CoA + H+ + L-Malate in the cytoplasm. malate synthase (EC 2.3.3.9), encoded by ECD_03886 or ECD_02844.
- L-Malate + NAD+ -> Pyruvate + NADH + CO2 in the cytoplasm. malic enzyme (NAD) (EC 1.1.1.38, 1.1.1.39), encoded by ECD_01437.
- NADP+ + L-Malate -> NADPH + CO2 + Pyruvate in the cytoplasm. malic enzyme (NADP) (EC 1.1.1.40), encoded by ECD_02354.
- Diphosphate + H2O -> 2 Phosphate + H+ in the cytoplasm. inorganic diphosphatase (EC 3.6.1.1), encoded by ECD_02594 or ECD_04095 or ECD_02394.
- H2O + Inorganic triphosphate -> Phosphate + Diphosphate + H+ in the cytoplasm. inorganic triphosphatase (EC 3.6.1.25), encoded by ECD_02394 or ECD_02594.
- H2O + Phosphoenolpyruvate + CO2 -> Oxaloacetate + H+ + Phosphate in the cytoplasm. phosphoenolpyruvate carboxylase (EC 4.1.1.31), encoded by ECD_03841.
- ATP + Oxaloacetate -> Phosphoenolpyruvate + ADP + CO2 in the cytoplasm. phosphoenolpyruvate carboxykinase (EC 4.1.1.49), encoded by ECD_03255.

Subsystem: Anaplerotic Reactions